Lipopolysaccharide Biosynthesis / Recycling in Vibrio anguillarum 775
Subsystem of KBase model GCF_000217675.1, a genome-scale metabolic model of Vibrio anguillarum 775. It holds 10 reactions.
The model file names no subsystems; reactions are grouped by the subsystem or pathway that their identifiers have in BiGG, VMH, KEGG or MetaCyc, so a group may be only a fragment of its pathway.

1. LPS heptose kinase I (LPS core synthesis) (rxn08708_c0)
   ATP + heptosyl-heptosyl-kdo2-lipidA -> ADP + 4 H+ + phospho-heptosyl-heptosyl-kdo2-lipidA  (cytosol)

2. heptosyltransferase III (LPS core synthesis) (rxn08712_c0)
   ADP-L-glycero-D-manno-heptose + phospho-heptosyl-heptosyl-kdo2-lipidA -> ADP + heptosyl-phospho-heptosyl-heptosyl-kdo2-lipidA  (cytosol)

3. LPS heptose kinase II (LPS core synthesis) (rxn08709_c0)
   ATP + heptosyl-phospho-heptosyl-heptosyl-kdo2-lipidA -> ADP + H+ + phospho-heptosyl-phospho-heptosyl-heptosyl-kdo2-lipidA  (cytosol)

4. 3-deoxy-D-manno-octulosonic acid transferase III (LPS core biosynthesis) (rxn08954_c0)
   CMP-KDO + phospho-heptosyl-phospho-heptosyl-heptosyl-kdo2-lipidA -> CMP + H+ + kdo-phospho-heptosyl-phospho-heptosyl-heptosyl-kdo2-lipidA  (cytosol)

5. rhamnosyltransferase I (LPS core biosynthesis) (rxn09225_c0)
   4 H+ + dTDP-rhamnose + kdo-phospho-heptosyl-phospho-heptosyl-heptosyl-kdo2-lipidA -> dTDP + inner core oligosaccharide lipid A  (cytosol)

6. glucosyltransferase I (LPS core synthesis) (rxn08618_c0)
   UDP-glucose + inner core oligosaccharide lipid A -> UDP + 4 H+ + glucosyl-inner core oligosaccharide lipid A  (cytosol)

7. galactosyltransferase I (LPS core synthesis) (rxn08583_c0)
   UDP-glucose + glucosyl-inner core oligosaccharide lipid A -> UDP + galactosyl-glucosyl-inner core oligosaccharide lipid A  (cytosol)

8. glucosyltransferase II (LPS core synthesis) (rxn08619_c0)
   UDP-glucose + galactosyl-glucosyl-inner core oligosaccharide lipid A -> UDP + glucosyl-galactosyl-glucosyl-inner core oligosaccharide lipid A  (cytosol)

9. glucosyltransferase III (LPS core synthesis) (rxn08620_c0)
   UDP-glucose + glucosyl-galactosyl-glucosyl-inner core oligosaccharide lipid A -> UDP + glucosyl-glucosyl-galactosyl-glucosyl-inner core oligosaccharide lipid A  (cytosol)

10. heptosyltransferase IV (LPS core synthesis) (rxn08713_c0)
   ADP-L-glycero-D-manno-heptose + glucosyl-glucosyl-galactosyl-glucosyl-inner core oligosaccharide lipid A -> ADP + core oligosaccharide lipid A  (cytosol)